Metabolic pathways - Streptomyces drozdowiczii (part 4 of 8)
KEGG pathway sdrz01100
Organism: Streptomyces drozdowiczii (Prokaryotes > Bacteria > Actinomycetota > Streptomyces)
The steps and any description are KEGG's general ones. This genome's genes are matched to them by orthology.

Tryptophan metabolism, tryptophan => kynurenine => 2-aminomuconate (module M00038, partly present)
(6) 2-Amino-3-carboxymuconate semialdehyde <=> 2-Aminomuconate semialdehyde. 2-Amino-3-carboxymuconate semialdehyde <=> 2-Aminomuconate semialdehyde + CO2 (R04323, EC 4.1.1.45). Catalysed by aminocarboxymuconate-semialdehyde decarboxylase: NEH16_30275.
(7) 2-Aminomuconate semialdehyde <=> 2-Aminomuconate. 2-Aminomuconate semialdehyde + NAD+ + H2O <=> 2-Aminomuconate + H+ + NADH (R03889, EC 1.2.1.32). Catalysed by aminomuconate-semialdehyde/2-hydroxymuconate-6-semialdehyde dehydrogenase: NEH16_30295.

Trans-cinnamate degradation, trans-cinnamate => acetyl-CoA (module M00545, partly present)
(1) trans-Cinnamate <=> cis-3-(3-Carboxyethenyl)-3,5-cyclohexadiene-1,2-diol. trans-Cinnamate + Oxygen + NADH + H+ <=> cis-3-(3-Carboxyethenyl)-3,5-cyclohexadiene-1,2-diol + NAD+ (R06783, EC 1.14.12.19). Catalysed by 3-phenylpropionate/trans-cinnamate dioxygenase ferredoxin reductase component: NEH16_21945, NEH16_23585; 3-phenylpropionate/trans-cinnamate dioxygenase ferredoxin component: NEH16_24555.
(2) cis-3-(3-Carboxyethenyl)-3,5-cyclohexadiene-1,2-diol <=> trans-2,3-Dihydroxycinnamate. Reaction R06785. No gene is listed for this step.
(3) From the substrate of step 1: trans-Cinnamate <=> trans-3-Hydroxycinnamate. Reaction R06781. No gene is listed for this step.
(4) trans-3-Hydroxycinnamate <=> trans-2,3-Dihydroxycinnamate. trans-3-Hydroxycinnamate + Oxygen + NADH + H+ <=> trans-2,3-Dihydroxycinnamate + H2O + NAD+ (R06787, EC 1.14.13.127). Catalysed by 3-(3-hydroxy-phenyl)propionate hydroxylase: NEH16_07575.
(5) trans-2,3-Dihydroxycinnamate <=> 2-Hydroxy-6-ketononatrienedioate. Reaction R06788. No gene is listed for this step.
(6) 2-Hydroxy-6-ketononatrienedioate <=> 2-Hydroxy-2,4-pentadienoate. Reaction R06789. No gene is listed for this step.
(7) 2-Hydroxy-2,4-pentadienoate <=> 4-Hydroxy-2-oxopentanoate. 2-Hydroxy-2,4-pentadienoate + H2O <=> 4-Hydroxy-2-oxopentanoate (R02601, EC 4.2.1.80). Catalysed by 2-keto-4-pentenoate hydratase: mhpD (NEH16_30255).
(8) 4-Hydroxy-2-oxopentanoate <=> Acetaldehyde. Acetaldehyde + Pyruvate <=> 4-Hydroxy-2-oxopentanoate (R00750, EC 4.1.3.39). Catalysed by 4-hydroxy 2-oxovalerate aldolase: dmpG (NEH16_30265).
(9) Acetaldehyde <=> Acetyl-CoA. Acetaldehyde + CoA + NAD+ <=> Acetyl-CoA + NADH + H+ (R00228, EC 1.2.1.10). Catalysed by acetaldehyde dehydrogenase: NEH16_30260.

Purine degradation, xanthine => urea (module M00546, partly present)
(1) Xanthine <=> Urate. Reaction R02103 (NEH16_01655, NEH16_29310, NEH16_01660, NEH16_29305, NEH16_01665, NEH16_29300), as in step 7 of module M00958.
(2) Urate <=> 5-Hydroxyisourate. Urate + Oxygen + H2O <=> 5-Hydroxyisourate + Hydrogen peroxide (R02106, EC 1.7.3.3). Catalysed by urate oxidase: pucL (NEH16_04945).
(3) 5-Hydroxyisourate <=> 5-Hydroxy-2-oxo-4-ureido-2,5-dihydro-1H-imidazole-5-carboxylate. Reaction R06601. No gene is listed for this step.
(4) 5-Hydroxy-2-oxo-4-ureido-2,5-dihydro-1H-imidazole-5-carboxylate <=> (S)-Allantoin. 5-Hydroxy-2-oxo-4-ureido-2,5-dihydro-1H-imidazole-5-carboxylate <=> (S)-Allantoin + CO2 (R06604, EC 4.1.1.97). Catalysed by 2-oxo-4-hydroxy-4-carboxy-5-ureidoimidazoline decarboxylase: uraD (NEH16_04955), NEH16_11955.
(5) (S)-Allantoin <=> Allantoate. (S)-Allantoin + H2O <=> Allantoate (R02425, EC 3.5.2.5). Catalysed by allantoinase: allB (NEH16_04830).
(6) Allantoate <=> Urea. Allantoate + H2O <=> (S)-Ureidoglycolate + Urea (R02422, EC 3.5.3.4). Catalysed by allantoicase: alc (NEH16_04825), alc (NEH16_21215).

Thiamine biosynthesis, prokaryotes, AIR (+ DXP/glycine) => TMP/TPP (module M00895, partly present)
(1) Sulfur-carrier protein <=> Adenylyl-[sulfur-carrier protein]. Reaction R07459. No gene is listed for this step.
(2) Adenylyl-[sulfur-carrier protein] <=> Thiocarboxy-[sulfur-carrier protein]. Reaction R07461. No gene is listed for this step.
(3) New starting compound: Glycine <=> Iminoglycine. Glycine + Oxygen <=> Iminoglycine + Hydrogen peroxide (R07463, EC 1.4.3.19). Catalysed by glycine oxidase: thiO (NEH16_23580).
(4) 1-Deoxy-D-xylulose 5-phosphate + Iminoglycine + Thiocarboxy-[sulfur-carrier protein] <=> 2-[(2R,5Z)-2-Carboxy-4-methylthiazol-5(2H)-ylidene]ethyl phosphate. 1-Deoxy-D-xylulose 5-phosphate + Iminoglycine + Thiocarboxy-[sulfur-carrier protein] <=> 2-[(2R,5Z)-2-Carboxy-4-methylthiazol-5(2H)-ylidene]ethyl phosphate + Sulfur-carrier protein + 2 H2O (R10247, EC 2.8.1.10). Catalysed by thiazole synthase: NEH16_23570.
(5) 2-[(2R,5Z)-2-Carboxy-4-methylthiazol-5(2H)-ylidene]ethyl phosphate <=> 2-(2-Carboxy-4-methylthiazol-5-yl)ethyl phosphate. Reaction R09977. No gene is listed for this step.
(6) New starting compound: Aminoimidazole ribotide <=> 4-Amino-2-methyl-5-(phosphooxymethyl)pyrimidine. Aminoimidazole ribotide + S-Adenosyl-L-methionine <=> 4-Amino-2-methyl-5-(phosphooxymethyl)pyrimidine + 5'-Deoxyadenosine + L-Methionine + Formate + CO (R03472, EC 4.1.99.17). Catalysed by phosphomethylpyrimidine synthase: thiC (NEH16_15655).
(7) 4-Amino-2-methyl-5-(phosphooxymethyl)pyrimidine <=> 4-Amino-5-hydroxymethyl-2-methylpyrimidine diphosphate. Reaction R04509. No gene is listed for this step.
(8) 4-Amino-5-hydroxymethyl-2-methylpyrimidine diphosphate + 2-(2-Carboxy-4-methylthiazol-5-yl)ethyl phosphate <=> Thiamin monophosphate. 4-Amino-5-hydroxymethyl-2-methylpyrimidine diphosphate + 2-(2-Carboxy-4-methylthiazol-5-yl)ethyl phosphate <=> Thiamin monophosphate + Diphosphate + CO2 (R10712, EC 2.5.1.3). Catalysed by thiamine-phosphate pyrophosphorylase: thiE (NEH16_23595).
(9) Thiamin monophosphate <=> Thiamin diphosphate. ATP + Thiamin monophosphate <=> ADP + Thiamin diphosphate (R00617, EC 2.7.4.16). Catalysed by thiamine-monophosphate kinase: NEH16_08640.

Tryptophan biosynthesis, chorismate => tryptophan (module M00023, partly present)
(1) Chorismate <=> Anthranilate. Reaction R00985 or R00986. No gene is listed for this step.
(2) Anthranilate <=> N-(5-Phospho-D-ribosyl)anthranilate. N-(5-Phospho-D-ribosyl)anthranilate + Diphosphate <=> Anthranilate + 5-Phospho-alpha-D-ribose 1-diphosphate (R01073, EC 2.4.2.18). Catalysed by anthranilate phosphoribosyltransferase: trpD (NEH16_23415), NEH16_32320.
(3) N-(5-Phospho-D-ribosyl)anthranilate <=> 1-(2-Carboxyphenylamino)-1-deoxy-D-ribulose 5-phosphate (R03509, EC 5.3.1.24). Catalysed by phosphoribosylanthranilate isomerase: NEH16_32300; phosphoribosyl isomerase A: priA.
(4) 1-(2-Carboxyphenylamino)-1-deoxy-D-ribulose 5-phosphate <=> Indoleglycerol phosphate. 1-(2-Carboxyphenylamino)-1-deoxy-D-ribulose 5-phosphate <=> Indoleglycerol phosphate + CO2 + H2O (R03508, EC 4.1.1.48). Catalysed by indole-3-glycerol phosphate synthase: trpC (NEH16_23945), NEH16_32295.
(5) Indoleglycerol phosphate <=> L-Tryptophan. L-Serine + Indoleglycerol phosphate <=> L-Tryptophan + D-Glyceraldehyde 3-phosphate + H2O (R02722, EC 4.2.1.20). Catalysed by tryptophan synthase alpha chain: trpA (NEH16_23960), trpA (NEH16_32315); tryptophan synthase beta chain: trpB (NEH16_23955).

Pyrimidine degradation, uracil => beta-alanine, thymine => 3-aminoisobutanoate (module M00046, partly present)
(1) Uracil <=> 5,6-Dihydrouracil. Reaction R00978 or R00977. No gene is listed for this step.
(2) 5,6-Dihydrouracil <=> 3-Ureidopropionate. 5,6-Dihydrouracil + H2O <=> 3-Ureidopropionate (R02269, EC 3.5.2.2). Catalysed by dihydropyrimidinase: hydA (NEH16_04520).
(3) 3-Ureidopropionate <=> beta-Alanine. 3-Ureidopropionate + H2O <=> beta-Alanine + CO2 + Ammonia (R00905, EC 3.5.1.6). Catalysed by beta-ureidopropionase: NEH16_04530; beta-ureidopropionase / N-carbamoyl-L-amino-acid hydrolase: NEH16_19325.
(4) New starting compound: Thymine <=> (R)-5,6-Dihydrothymine. Reaction R01415 or R11026. No gene is listed for this step.
(5) (R)-5,6-Dihydrothymine <=> (R)-3-Ureidoisobutyrate. (R)-5,6-Dihydrothymine + H2O <=> (R)-3-Ureidoisobutyrate (R03055, EC 3.5.2.2). Catalysed by dihydropyrimidinase: hydA.
(6) (R)-3-Ureidoisobutyrate <=> (R)-3-Amino-2-methylpropanoate. (R)-3-Ureidoisobutyrate + H2O <=> (R)-3-Amino-2-methylpropanoate + CO2 + Ammonia (R04666, EC 3.5.1.6). Catalysed by beta-ureidopropionase: NEH16_04530; beta-ureidopropionase / N-carbamoyl-L-amino-acid hydrolase: NEH16_19325.

Guanine ribonucleotide biosynthesis, IMP => GDP,GTP (module M00050, partly present)
(1) IMP <=> Xanthosine 5'-phosphate. IMP + NAD+ + H2O <=> Xanthosine 5'-phosphate + NADH + H+ (R01130, EC 1.1.1.205). Catalysed by IMP dehydrogenase: NEH16_12275, guaB (NEH16_12280).
(2) Xanthosine 5'-phosphate <=> GMP. ATP + Xanthosine 5'-phosphate + Ammonia <=> AMP + Diphosphate + GMP (R01230, EC 6.3.5.2). Catalysed by GMP synthase (glutamine-hydrolysing): guaA (NEH16_12220). Alternatively: ATP + Xanthosine 5'-phosphate + L-Glutamine + H2O <=> AMP + Diphosphate + GMP + L-Glutamate (R01231, EC 6.3.5.2). Catalysed by GMP synthase (glutamine-hydrolysing): guaA.
(3) GMP <=> GDP. Reaction R00332. No gene is listed for this step.
(4) GDP <=> GTP. ATP + GDP <=> ADP + GTP (R00330, EC 2.7.4.6). Catalysed by nucleoside-diphosphate kinase: ndk.

Tyrosine degradation, tyrosine => homogentisate (module M00044, partly present)
(1) L-Tyrosine <=> 3-(4-Hydroxyphenyl)pyruvate. L-Tyrosine + 2-Oxoglutarate <=> 3-(4-Hydroxyphenyl)pyruvate + L-Glutamate (R00734, EC 2.6.1.1, 2.6.1.9). Catalysed by aspartate aminotransferase: NEH16_12865; histidinol-phosphate aminotransferase: hisC, NEH16_23860, cobC.
(2) 3-(4-Hydroxyphenyl)pyruvate <=> Homogentisate. 3-(4-Hydroxyphenyl)pyruvate + Oxygen <=> Homogentisate + CO2 (R02521, EC 1.13.11.27). Catalysed by 4-hydroxyphenylpyruvate dioxygenase: hppD (NEH16_19965).
(3) Homogentisate <=> 4-Maleylacetoacetate. Homogentisate + Oxygen <=> 4-Maleylacetoacetate (R02519, EC 1.13.11.5). Catalysed by homogentisate 1,2-dioxygenase: hmgA (NEH16_25450).
(4) 4-Maleylacetoacetate <=> 4-Fumarylacetoacetate. Reaction R03181. No gene is listed for this step.
(5) 4-Fumarylacetoacetate <=> Acetoacetate + Fumarate. Acetoacetate + Fumarate <=> 4-Fumarylacetoacetate + H2O (R01364, EC 3.7.1.2). Catalysed by fumarylacetoacetase: fahA (NEH16_13140), fahA (NEH16_28160).

Pantothenate biosynthesis, valine/L-aspartate => pantothenate (module M00119, partly present)
(1) L-Valine <=> 3-Methyl-2-oxobutanoic acid. Reaction R01214 (NEH16_08970, NEH16_26400), as in step 5 of module M00019.
(2) 3-Methyl-2-oxobutanoic acid <=> 2-Dehydropantoate. 5,10-Methylenetetrahydrofolate + 3-Methyl-2-oxobutanoic acid + H2O <=> Tetrahydrofolate + 2-Dehydropantoate (R01226, EC 2.1.2.11). Catalysed by 3-methyl-2-oxobutanoate hydroxymethyltransferase: panB (NEH16_22855).
(3) 2-Dehydropantoate <=> (R)-Pantoate. Reaction R02472. No gene is listed for this step.
(4) New starting compound: L-Aspartate <=> beta-Alanine. L-Aspartate <=> beta-Alanine + CO2 (R00489, EC 4.1.1.11). Catalysed by aspartate 1-decarboxylase: NEH16_02800.
(5) (R)-Pantoate + beta-Alanine <=> Pantothenate. ATP + (R)-Pantoate + beta-Alanine <=> AMP + Diphosphate + Pantothenate (R02473, EC 6.3.2.1). Catalysed by pantoate--beta-alanine ligase: panC (NEH16_17640).

Biotin biosynthesis, pimeloyl-ACP/CoA => biotin (module M00123, partly present)
(1) Pimeloyl-[acyl-carrier protein] <=> 8-Amino-7-oxononanoate. Pimeloyl-[acyl-carrier protein] + L-Alanine <=> 8-Amino-7-oxononanoate + Acyl-carrier protein + CO2 (R10124, EC 2.3.1.47). Catalysed by 8-amino-7-oxononanoate synthase: NEH16_27700.
(2) New starting compound: Pimeloyl-CoA <=> 8-Amino-7-oxononanoate. Pimeloyl-CoA + L-Alanine <=> 8-Amino-7-oxononanoate + CoA + CO2 (R03210, EC 2.3.1.47). Catalysed by 8-amino-7-oxononanoate synthase: NEH16_27700.
(3) 8-Amino-7-oxononanoate <=> 7,8-Diaminononanoate. Reaction R03231. No gene is listed for this step.
(4) 7,8-Diaminononanoate <=> Dethiobiotin. ATP + 7,8-Diaminononanoate + CO2 <=> ADP + Orthophosphate + Dethiobiotin (R03182, EC 6.3.3.3). Catalysed by dethiobiotin synthetase: bioD (NEH16_27685).
(5) Dethiobiotin <=> Biotin. Dethiobiotin + Sulfur donor + 2 S-Adenosyl-L-methionine + 2 e- + 2 H+ <=> Biotin + 2 L-Methionine + 2 5'-Deoxyadenosine (R01078, EC 2.8.1.6). Catalysed by biotin synthase: bioB (NEH16_27695).

Assimilatory sulfate reduction, sulfate => H2S (module M00176, partly present)
(1) Sulfate <=> Adenylyl sulfate. ATP + Sulfate <=> Diphosphate + Adenylyl sulfate (R00529, EC 2.7.7.4). Catalysed by sulfate adenylyltransferase subunit 1: NEH16_05455; sulfate adenylyltransferase subunit 2: cysD (NEH16_05450).
(2) Adenylyl sulfate <=> 3'-Phosphoadenylyl sulfate. ATP + Adenylyl sulfate <=> ADP + 3'-Phosphoadenylyl sulfate (R00509, EC 2.7.1.25). Catalysed by adenylylsulfate kinase: cysC (NEH16_05445).
(3) 3'-Phosphoadenylyl sulfate <=> Sulfite. Thioredoxin + 3'-Phosphoadenylyl sulfate <=> Thioredoxin disulfide + Sulfite + Adenosine 3',5'-bisphosphate (R02021, EC 1.8.4.8). Catalysed by phosphoadenosine phosphosulfate reductase: NEH16_05440.
(4) Sulfite <=> Hydrogen sulfide. Hydrogen sulfide + 3 NADP+ + 3 H2O <=> Sulfite + 3 NADPH + 3 H+ (R00858, EC 1.8.1.2). Catalysed by sulfite reductase (NADPH) flavoprotein alpha-component: NEH16_06210.

Trehalose biosynthesis, D-glucose-1P => trehalose (module M00565, partly present)
(1) D-Glucose 1-phosphate <=> ADP-glucose. Reaction R00948. No gene is listed for this step.
(2) ADP-glucose <=> Amylose. Reaction R02421. No gene is listed for this step.
(3) Amylose <=> Starch (R02110, EC 2.4.1.18). Catalysed by 1,4-alpha-glucan branching enzyme: glgB (NEH16_09330).
(4) Starch <=> Maltodextrin. Starch + n H2O <=> (n+1) Maltodextrin (R11261, EC 3.2.1.68). Catalysed by isoamylase: glgX (NEH16_05540), glgX (NEH16_09265).
(5) Maltodextrin <=> 1-alpha-D-[(1->4)-alpha-D-Glucosyl](n-1)-alpha-D-glucopyranoside (R01824, EC 5.4.99.15). Catalysed by (1->4)-alpha-D-glucan 1-alpha-D-glucosylmutase: treY (NEH16_05545).
(6) 1-alpha-D-[(1->4)-alpha-D-Glucosyl](n-1)-alpha-D-glucopyranoside <=> alpha,alpha-Trehalose. 1-alpha-D-[(1->4)-alpha-D-Glucosyl](n-1)-alpha-D-glucopyranoside + H2O <=> alpha,alpha-Trehalose + Maltodextrin (R11256, EC 3.2.1.141). Catalysed by maltooligosyltrehalose trehalohydrolase: treZ (NEH16_05565).

Leucine biosynthesis, 2-oxoisovalerate => 2-oxoisocaproate (module M00432, partly present)
(1) 3-Methyl-2-oxobutanoic acid + Acetyl-CoA <=> alpha-Isopropylmalate. alpha-Isopropylmalate + CoA <=> Acetyl-CoA + 3-Methyl-2-oxobutanoic acid + H2O (R01213, EC 2.3.3.13). Catalysed by 2-isopropylmalate synthase: cimA (NEH16_08965), NEH16_20625, leuA (NEH16_21785).
(2) alpha-Isopropylmalate => (2R,3S)-3-Isopropylmalate. alpha-Isopropylmalate <=> 2-Isopropylmaleate + H2O (R03968, EC 4.2.1.33). Catalysed by 3-isopropylmalate/(R)-2-methylmalate dehydratase large subunit: leuC (NEH16_08695). Then: (2R,3S)-3-Isopropylmalate <=> 2-Isopropylmaleate + H2O (R04001, EC 4.2.1.33). Catalysed by 3-isopropylmalate/(R)-2-methylmalate dehydratase large subunit: leuC.
(3) (2R,3S)-3-Isopropylmalate <=> 4-Methyl-2-oxopentanoate. (2R,3S)-3-Isopropylmalate + NAD+ <=> (2S)-2-Isopropyl-3-oxosuccinate + NADH + H+ (R04426, EC 1.1.1.85). Catalysed by 3-isopropylmalate dehydrogenase: NEH16_08975. Then: 4-Methyl-2-oxopentanoate + CO2 <=> (2S)-2-Isopropyl-3-oxosuccinate (R01652). Non-enzymatic.

Fatty acid biosynthesis, initiation (module M00082, partly present)
(1) Acetyl-CoA <=> Malonyl-CoA. ATP + Acetyl-CoA + HCO3- <=> ADP + Orthophosphate + Malonyl-CoA (R00742, EC 6.4.1.2). Catalysed by acetyl-CoA/propionyl-CoA/long-chain acyl-CoA carboxylase, biotin carboxylase, biotin carboxyl carrier protein: NEH16_11670, NEH16_31505.
(2) Malonyl-CoA <=> Malonyl-[acyl-carrier protein]. Malonyl-CoA + Acyl-carrier protein <=> CoA + Malonyl-[acyl-carrier protein] (R01626, EC 2.3.1.39). Catalysed by [acyl-carrier-protein] S-malonyltransferase: NEH16_22090.
(3) From the substrate of step 1: Acetyl-CoA <=> Acetyl-[acyl-carrier protein]. Reaction R01624. No gene is listed for this step.
(4) Acetyl-[acyl-carrier protein] + Malonyl-[acyl-carrier protein] <=> Acetoacetyl-[acp]. Acetyl-[acyl-carrier protein] + Malonyl-[acyl-carrier protein] <=> Acetoacetyl-[acp] + CO2 + Acyl-carrier protein (R04355, EC 2.3.1.179). Catalysed by 3-oxoacyl-[acyl-carrier-protein] synthase II: fabF (NEH16_22075), NEH16_29110, NEH16_32340.
Alternative to steps 3-4: Acetyl-CoA + Malonyl-[acyl-carrier protein] <=> Acetoacetyl-[acp]. Acetyl-CoA + Malonyl-[acyl-carrier protein] <=> Acetoacetyl-[acp] + CoA + CO2 (R10707, EC 2.3.1.180). Catalysed by 3-oxoacyl-[acyl-carrier-protein] synthase III: NEH16_02085, NEH16_03990, NEH16_22085, NEH16_31545, NEH16_32360.

Ergothioneine biosynthesis, bacteria, histidine => ergothioneine (module M01062, partly present)
(1) L-Glutamate + L-Cysteine <=> gamma-L-Glutamyl-L-cysteine. ATP + L-Glutamate + L-Cysteine <=> ADP + Orthophosphate + gamma-L-Glutamyl-L-cysteine (R00894, EC 6.3.2.2). Catalysed by glutamate---cysteine ligase: egtA (NEH16_02400); glutamate---cysteine ligase / carboxylate-amine ligase: NEH16_01820.
(2) New starting compound: L-Histidine <=> Hercynine. L-Histidine + 3 S-Adenosyl-L-methionine + H+ <=> Hercynine + 3 S-Adenosyl-L-homocysteine (R01169, EC 2.1.1.44). Catalysed by L-histidine Nalpha-methyltransferase: egtD (NEH16_02415).
(3) gamma-L-Glutamyl-L-cysteine + Hercynine <=> gamma-L-Glutamyl-S-(hercyn-2-yl)-L-cysteine S-oxide. Hercynine + gamma-L-Glutamyl-L-cysteine + Oxygen <=> gamma-L-Glutamyl-S-(hercyn-2-yl)-L-cysteine S-oxide + H2O (R11013, EC 1.14.99.50). Catalysed by gamma-glutamyl hercynylcysteine S-oxide synthase: egtB (NEH16_02405).
(4) gamma-L-Glutamyl-S-(hercyn-2-yl)-L-cysteine S-oxide <=> S-(Hercyn-2-yl)-L-cysteine S-oxide. gamma-L-Glutamyl-S-(hercyn-2-yl)-L-cysteine S-oxide + H2O <=> S-(Hercyn-2-yl)-L-cysteine S-oxide + L-Glutamate (R11021, EC 3.5.1.118). Catalysed by gamma-glutamyl hercynylcysteine S-oxide hydrolase: egtC (NEH16_02410).
(5) S-(Hercyn-2-yl)-L-cysteine S-oxide <=> Ergothioneine. Reaction R11023. No gene is listed for this step.

Phenylalanine biosynthesis, chorismate => phenylpyruvate => phenylalanine (module M00024, partly present)
(1) Chorismate <=> Prephenate (R01715, EC 5.4.99.5). Catalysed by chorismate mutase: NEH16_24060; chorismate mutase: NEH16_12225; chorismate mutase: aroH (NEH16_25290).
(2) Prephenate <=> Phenylpyruvate. Prephenate <=> Phenylpyruvate + H2O + CO2 (R01373, EC 4.2.1.51). Catalysed by prephenate dehydratase: pheA (NEH16_15545).
(3) Phenylpyruvate <=> L-Phenylalanine. L-Phenylalanine + 2-Oxoglutarate <=> Phenylpyruvate + L-Glutamate (R00694, EC 2.6.1.1, 2.6.1.9). Catalysed by aspartate aminotransferase: NEH16_12865; histidinol-phosphate aminotransferase: hisC, NEH16_23860, cobC.

GABA (gamma-Aminobutyrate) shunt (module M00027, partly present)
(1) L-Glutamate <=> 4-Aminobutanoate. Reaction R00261. No gene is listed for this step.
(2) 4-Aminobutanoate <=> Succinate semialdehyde. 4-Aminobutanoate + 2-Oxoglutarate <=> Succinate semialdehyde + L-Glutamate (R01648, EC 2.6.1.19). Catalysed by 4-aminobutyrate aminotransferase / (S)-3-amino-2-methylpropionate transaminase / 5-aminovalerate transaminase: gabT.
(3) Succinate semialdehyde <=> Succinate. Succinate semialdehyde + NAD+ + H2O <=> Succinate + NADH + H+ (R00713, EC 1.2.1.16). Catalysed by succinate-semialdehyde dehydrogenase / glutarate-semialdehyde dehydrogenase: NEH16_12240, NEH16_27375, NEH16_29320. Alternatively: Succinate semialdehyde + NADP+ + H2O <=> Succinate + NADPH + H+ (R00714, EC 1.2.1.16, 1.2.1.79). Catalysed by succinate-semialdehyde dehydrogenase / glutarate-semialdehyde dehydrogenase: NEH16_12240, NEH16_27375, NEH16_29320.

C1-unit interconversion, prokaryotes (module M00140, partly present)
(1) Tetrahydrofolate <=> 5,10-Methylenetetrahydrofolate. 5,10-Methylenetetrahydrofolate + Glycine + H2O <=> Tetrahydrofolate + L-Serine (R00945, EC 2.1.2.1). Catalysed by glycine hydroxymethyltransferase: NEH16_09220, NEH16_09750.
(2) 5,10-Methylenetetrahydrofolate <=> 5,10-Methenyltetrahydrofolate. 5,10-Methylenetetrahydrofolate + NADP+ <=> 5,10-Methenyltetrahydrofolate + NADPH (R01220, EC 1.5.1.5). Catalysed by methylenetetrahydrofolate dehydrogenase (NADP+) / methenyltetrahydrofolate cyclohydrolase: NEH16_12075.
(3) 5,10-Methenyltetrahydrofolate <=> 10-Formyltetrahydrofolate. 5,10-Methenyltetrahydrofolate + H2O <=> 10-Formyltetrahydrofolate + H+ (R01655, EC 3.5.4.9). Catalysed by methylenetetrahydrofolate dehydrogenase (NADP+) / methenyltetrahydrofolate cyclohydrolase: NEH16_12075.
(4) 10-Formyltetrahydrofolate <=> Tetrahydrofolate. Reaction R00943. No gene is listed for this step.

Histidine degradation, histidine => N-formiminoglutamate => glutamate (module M00045, partly present)
(1) L-Histidine <=> Urocanate. L-Histidine <=> Urocanate + Ammonia (R01168, EC 4.3.1.3). Catalysed by histidine ammonia-lyase: hutH (NEH16_11625).
(2) Urocanate <=> 4-Imidazolone-5-propanoate. 4-Imidazolone-5-propanoate <=> Urocanate + H2O (R02914, EC 4.2.1.49). Catalysed by urocanate hydratase: NEH16_19320.
(3) 4-Imidazolone-5-propanoate <=> N-Formimino-L-glutamate. 4-Imidazolone-5-propanoate + H2O <=> N-Formimino-L-glutamate (R02288, EC 3.5.2.7). Catalysed by imidazolonepropionase: hutI (NEH16_19335).
(4) N-Formimino-L-glutamate <=> N-Formyl-L-glutamate. Reaction R02286. No gene is listed for this step.
(5) N-Formyl-L-glutamate <=> L-Glutamate. Reaction R00525. No gene is listed for this step.

Galactose degradation, Leloir pathway, galactose => alpha-D-glucose-1P (module M00632, partly present)
(1) D-Galactose <=> alpha-D-Galactose (R10619, EC 5.1.3.3). Catalysed by aldose 1-epimerase: NEH16_16840, NEH16_22060, NEH16_28445.
(2) alpha-D-Galactose <=> alpha-D-Galactose 1-phosphate. Reaction R01092. No gene is listed for this step.
(3) alpha-D-Galactose 1-phosphate + UDP-glucose <=> UDP-alpha-D-galactose + D-Glucose 1-phosphate. UDP-glucose + alpha-D-Galactose 1-phosphate <=> D-Glucose 1-phosphate + UDP-alpha-D-galactose (R00955, EC 2.7.7.12). Catalysed by UDPglucose--hexose-1-phosphate uridylyltransferase: galT (NEH16_18905).
(4) UDP-alpha-D-galactose <=> UDP-glucose. UDP-glucose <=> UDP-alpha-D-galactose (R00291, EC 5.1.3.2). Catalysed by UDP-glucose 4-epimerase: galE (NEH16_06895), NEH16_17855, galE (NEH16_18910), galE (NEH16_21490).

Guanine ribonucleotide degradation, GMP => Urate (module M00959, partly present)
(1) GMP <=> Guanosine. GMP + H2O <=> Guanosine + Orthophosphate (R01227, EC 3.1.3.5). Catalysed by 5'-nucleotidase: NEH16_14655; 5'-nucleotidase: NEH16_20460.
(2) Guanosine <=> Guanine. Guanosine + Orthophosphate <=> Guanine + alpha-D-Ribose 1-phosphate (R02147, EC 2.4.2.1). Catalysed by purine-nucleoside phosphorylase: NEH16_11695; purine-nucleoside/S-methyl-5'-thioadenosine phosphorylase / adenosine deaminase: pgeF.
(3) Guanine <=> Xanthine. Reaction R01676. No gene is listed for this step.
(4) Xanthine <=> Urate. Reaction R02103 (NEH16_01655, NEH16_29310, NEH16_01660, NEH16_29305, NEH16_01665, NEH16_29300), as in step 7 of module M00958.

UDP-MurNAc biosynthesis, Fru-6P => UDP-MurNAc (module M00995, partly present)
(1) D-Fructose 6-phosphate <=> D-Glucosamine 6-phosphate. L-Glutamine + D-Fructose 6-phosphate <=> L-Glutamate + D-Glucosamine 6-phosphate (R00768, EC 2.6.1.16). Catalysed by glutamine---fructose-6-phosphate transaminase (isomerizing): NEH16_10225, glmS (NEH16_12445).
(2) D-Glucosamine 6-phosphate <=> alpha-D-Glucosamine 1-phosphate. alpha-D-Glucosamine 1-phosphate <=> D-Glucosamine 6-phosphate (R02060, EC 5.4.2.10). Catalysed by phosphoglucosamine mutase: glmM (NEH16_12520).
(3) alpha-D-Glucosamine 1-phosphate <=> N-Acetyl-alpha-D-glucosamine 1-phosphate. Reaction R05332. No gene is listed for this step.
(4) N-Acetyl-alpha-D-glucosamine 1-phosphate <=> UDP-N-acetyl-alpha-D-glucosamine. Reaction R00416. No gene is listed for this step.
(5) UDP-N-acetyl-alpha-D-glucosamine <=> UDP-N-acetyl-3-(1-carboxyvinyl)-D-glucosamine. Phosphoenolpyruvate + UDP-N-acetyl-alpha-D-glucosamine <=> UDP-N-acetyl-3-(1-carboxyvinyl)-D-glucosamine + Orthophosphate (R00660, EC 2.5.1.7). Catalysed by UDP-N-acetylglucosamine 1-carboxyvinyltransferase: NEH16_05965, murA (NEH16_19865).
(6) UDP-N-acetyl-3-(1-carboxyvinyl)-D-glucosamine <=> UDP-N-acetylmuramate. Reaction R03191 or R03192. No gene is listed for this step.

Polyamine biosynthesis, arginine => agmatine => putrescine => spermidine (module M00133, partly present)
(1) L-Arginine <=> Agmatine. L-Arginine <=> Agmatine + CO2 (R00566, EC 4.1.1.19). Catalysed by arginine decarboxylase: NEH16_01815.
(2) Agmatine <=> Putrescine. Reaction R01157. No gene is listed for this step.
(3) New starting compound: S-Adenosyl-L-methionine <=> S-Adenosylmethioninamine. Reaction R00178. No gene is listed for this step.
(4) S-Adenosylmethioninamine + Putrescine <=> Spermidine. S-Adenosylmethioninamine + Putrescine <=> 5'-Methylthioadenosine + Spermidine (R01920, EC 2.5.1.16). Catalysed by spermidine synthase: NEH16_16830.

Assimilatory nitrate reduction, nitrate => ammonia (module M00531, partly present)
(1) Nitrate <=> Nitrite. Nitrite + Acceptor + H2O <=> Nitrate + Reduced acceptor (R00798, EC 1.7.99.-). Catalysed by assimilatory nitrate reductase catalytic subunit: NEH16_18400.
(2) Nitrite <=> Ammonia. Ammonia + 3 NAD+ + 2 H2O <=> Nitrite + 3 NADH + 3 H+ (R00787, EC 1.7.1.15). Catalysed by nitrite reductase (NADH) large subunit: nirB (NEH16_21885); nitrite reductase (NADH) small subunit: nirD (NEH16_21880).

GDP-DDmanHep biosynthesis, sedoheptulose-7P => GDP-DDmanHep (module M01028, partly present)
(1) Sedoheptulose 7-phosphate <=> D-glycero-alpha-D-manno-Heptose 7-phosphate (R09769, EC 5.3.1.28). Catalysed by D-sedoheptulose 7-phosphate isomerase: NEH16_01925, NEH16_30690.
(2) D-glycero-alpha-D-manno-Heptose 7-phosphate <=> D-glycero-alpha-D-manno-Heptose 1,7-bisphosphate. Reaction R09770. No gene is listed for this step.
(3) D-glycero-alpha-D-manno-Heptose 1,7-bisphosphate <=> D-glycero-alpha-D-manno-Heptose 1-phosphate. D-glycero-alpha-D-manno-Heptose 1,7-bisphosphate + H2O <=> D-glycero-alpha-D-manno-Heptose 1-phosphate + Orthophosphate (R09771, EC 3.1.3.83). Catalysed by D-glycero-D-manno-heptose 1,7-bisphosphate phosphatase: NEH16_01945.
(4) D-glycero-alpha-D-manno-Heptose 1-phosphate <=> GDP-D-glycero-alpha-D-manno-heptose. Reaction R09772. No gene is listed for this step.

Zeaxanthin biosynthesis, lycopene => beta-carotene => zeaxanthin (module M01045, partly present)
(1) Lycopene <=> gamma-Carotene (R05341, EC 5.5.1.19). Catalysed by lycopene beta-cyclase: NEH16_30210.
(2) gamma-Carotene <=> beta-Carotene (R03824, EC 5.5.1.19). Catalysed by lycopene beta-cyclase: NEH16_30210.
(3) beta-Carotene => beta-Cryptoxanthin. Reaction R07558. No gene is listed for this step.
(4) beta-Cryptoxanthin => Zeaxanthin. Reaction R07559. No gene is listed for this step.

Further reactions
Acetoacetyl-[acp] <=> (3R)-3-Hydroxybutanoyl-[acyl-carrier protein]. (3R)-3-Hydroxybutanoyl-[acyl-carrier protein] + NADP+ <=> Acetoacetyl-[acp] + NADPH + H+ (R04533, EC 1.1.1.100). Catalysed by 3-oxoacyl-[acyl-carrier protein] reductase: NEH16_04815, NEH16_06950, NEH16_18135, NEH16_24935, fabG (NEH16_25030), fabG (NEH16_27435), NEH16_32355.
Butyryl-[acp] + Malonyl-[acyl-carrier protein] <=> 3-Oxohexanoyl-[acp]. Butyryl-[acp] + Malonyl-[acyl-carrier protein] <=> 3-Oxohexanoyl-[acp] + CO2 + Acyl-carrier protein (R04952, EC 2.3.1.179). Catalysed by 3-oxoacyl-[acyl-carrier-protein] synthase II: fabF, NEH16_29110, NEH16_32340.
3-Oxohexanoyl-[acp] <=> (3R)-3-Hydroxyhexanoyl-[acyl-carrier protein]. (3R)-3-Hydroxyhexanoyl-[acyl-carrier protein] + NADP+ <=> 3-Oxohexanoyl-[acp] + NADPH + H+ (R04953, EC 1.1.1.100). Catalysed by 3-oxoacyl-[acyl-carrier protein] reductase: NEH16_04815, NEH16_06950, NEH16_18135, NEH16_24935, fabG, NEH16_32355.
Hexanoyl-[acp] + Malonyl-[acyl-carrier protein] <=> 3-Oxooctanoyl-[acp]. Hexanoyl-[acp] + Malonyl-[acyl-carrier protein] <=> 3-Oxooctanoyl-[acp] + CO2 + Acyl-carrier protein (R04957, EC 2.3.1.179). Catalysed by 3-oxoacyl-[acyl-carrier-protein] synthase II: fabF, NEH16_29110, NEH16_32340.
3-Oxooctanoyl-[acp] <=> (3R)-3-Hydroxyoctanoyl-[acyl-carrier protein]. (3R)-3-Hydroxyoctanoyl-[acyl-carrier protein] + NADP+ <=> 3-Oxooctanoyl-[acp] + NADPH + H+ (R04536, EC 1.1.1.100). Catalysed by 3-oxoacyl-[acyl-carrier protein] reductase: NEH16_04815, NEH16_06950, NEH16_18135, NEH16_24935, fabG, NEH16_32355.
Octanoyl-[acp] + Malonyl-[acyl-carrier protein] <=> 3-Oxodecanoyl-[acp]. Octanoyl-[acp] + Malonyl-[acyl-carrier protein] <=> 3-Oxodecanoyl-[acp] + CO2 + Acyl-carrier protein (R04960, EC 2.3.1.179). Catalysed by 3-oxoacyl-[acyl-carrier-protein] synthase II: fabF, NEH16_29110, NEH16_32340.
3-Oxodecanoyl-[acp] <=> (3R)-3-Hydroxydecanoyl-[acyl-carrier protein]. (3R)-3-Hydroxydecanoyl-[acyl-carrier protein] + NADP+ <=> 3-Oxodecanoyl-[acp] + NADPH (R04534, EC 1.1.1.100). Catalysed by 3-oxoacyl-[acyl-carrier protein] reductase: NEH16_04815, NEH16_06950, NEH16_18135, NEH16_24935, fabG, NEH16_32355.
Decanoyl-[acp] + Malonyl-[acyl-carrier protein] <=> 3-Oxododecanoyl-[acp]. Decanoyl-[acp] + Malonyl-[acyl-carrier protein] <=> 3-Oxododecanoyl-[acp] + CO2 + Acyl-carrier protein (R04963, EC 2.3.1.179). Catalysed by 3-oxoacyl-[acyl-carrier-protein] synthase II: fabF, NEH16_29110, NEH16_32340.
3-Oxododecanoyl-[acp] <=> (3R)-3-Hydroxydodecanoyl-[acyl-carrier protein]. (3R)-3-Hydroxydodecanoyl-[acyl-carrier protein] + NADP+ <=> 3-Oxododecanoyl-[acp] + NADPH + H+ (R04964, EC 1.1.1.100). Catalysed by 3-oxoacyl-[acyl-carrier protein] reductase: NEH16_04815, NEH16_06950, NEH16_18135, NEH16_24935, fabG, NEH16_32355.
Dodecanoyl-[acyl-carrier protein] + Malonyl-[acyl-carrier protein] <=> 3-Oxotetradecanoyl-[acp]. Dodecanoyl-[acyl-carrier protein] + Malonyl-[acyl-carrier protein] <=> 3-Oxotetradecanoyl-[acp] + CO2 + Acyl-carrier protein (R04726, EC 2.3.1.179). Catalysed by 3-oxoacyl-[acyl-carrier-protein] synthase II: fabF, NEH16_29110, NEH16_32340.
3-Oxotetradecanoyl-[acp] <=> (3R)-3-Hydroxytetradecanoyl-[acyl-carrier protein]. (3R)-3-Hydroxytetradecanoyl-[acyl-carrier protein] + NADP+ <=> 3-Oxotetradecanoyl-[acp] + NADPH + H+ (R04566, EC 1.1.1.100). Catalysed by 3-oxoacyl-[acyl-carrier protein] reductase: NEH16_04815, NEH16_06950, NEH16_18135, NEH16_24935, fabG, NEH16_32355.
Tetradecanoyl-[acp] + Malonyl-[acyl-carrier protein] <=> 3-Oxohexadecanoyl-[acp]. Tetradecanoyl-[acp] + Malonyl-[acyl-carrier protein] <=> 3-Oxohexadecanoyl-[acp] + CO2 + Acyl-carrier protein (R04968, EC 2.3.1.179). Catalysed by 3-oxoacyl-[acyl-carrier-protein] synthase II: fabF, NEH16_29110, NEH16_32340.
3-Oxohexadecanoyl-[acp] <=> (3R)-3-Hydroxypalmitoyl-[acyl-carrier protein]. (3R)-3-Hydroxypalmitoyl-[acyl-carrier protein] + NADP+ <=> 3-Oxohexadecanoyl-[acp] + NADPH + H+ (R04543, EC 1.1.1.100). Catalysed by 3-oxoacyl-[acyl-carrier protein] reductase: NEH16_04815, NEH16_06950, NEH16_18135, NEH16_24935, fabG, NEH16_32355.
(25R)-3alpha,7alpha,12alpha-Trihydroxy-5beta-cholestan-26-oyl-CoA <=> (25S)-3alpha,7alpha,12alpha-Trihydroxy-5beta-cholestan-26-oyl-CoA (R08734, EC 5.1.99.4). Catalysed by alpha-methylacyl-CoA racemase: NEH16_03535.
(25R)-3alpha,7alpha-Dihydroxy-5beta-cholestanoyl-CoA <=> (25S)-3alpha,7alpha-Dihydroxy-5beta-cholestanoyl-CoA (R08739, EC 5.1.99.4). Catalysed by alpha-methylacyl-CoA racemase: NEH16_03535.
3-Oxopropanoate <=> 3-Hydroxypropanoate. 3-Hydroxypropanoate + NADP+ <=> 3-Oxopropanoate + NADPH + H+ (R09289, EC 1.1.1.-). Catalysed by 3-hydroxypropanoate dehydrogenase: NEH16_11135.
3-Hydroxypropionyl-CoA <=> Propenoyl-CoA. 3-Hydroxypropionyl-CoA <=> Propenoyl-CoA + H2O (R03045, EC 4.2.1.17). Catalysed by enoyl-CoA hydratase: NEH16_09250; 3-hydroxyacyl-CoA dehydrogenase / enoyl-CoA hydratase / 3-hydroxybutyryl-CoA epimerase: NEH16_03520.
Long-chain trans-2-enoyl-[acyl-carrier protein] => Long-chain acyl-[acyl-carrier protein]. Long-chain acyl-[acyl-carrier protein] + NAD+ <=> Long-chain trans-2-enoyl-[acyl-carrier protein] + NADH + H+ (R13261, EC 1.3.1.118). Catalysed by meromycolic acid enoyl-[acyl-carrier protein] reductase: fabI (NEH16_25035).
Very-long-chain trans-2-enoyl-[acyl-carrier protein] => Very-long-chain acyl-[acyl-carrier protein]. Very-long-chain acyl-[acyl-carrier protein] + NAD+ <=> Very-long-chain trans-2-enoyl-[acyl-carrier protein] + NADH + H+ (R13265, EC 1.3.1.118). Catalysed by meromycolic acid enoyl-[acyl-carrier protein] reductase: fabI.
Ultra-long-chain mono-unsaturated trans-2-enoyl-[acyl-carrier protein] <=> Ultra-long-chain mono-unsaturated acyl-[acyl-carrier protein]. Ultra-long-chain mono-unsaturated acyl-[acyl-carrier protein] + NAD+ <=> Ultra-long-chain mono-unsaturated trans-2-enoyl-[acyl-carrier protein] + NADH + H+ (R13269, EC 1.3.1.118). Catalysed by meromycolic acid enoyl-[acyl-carrier protein] reductase: fabI.
